Phenylobacterium-zucineum (paromita98/RECONSTRUCTION-OF-GENOME-SCALE-METABOLIC-MODEL): UDP-alpha-D-galactose biosynthesis
Organism: Phenylobacterium zucineum
3 reactions and 1 gene.

- UDP-glucose ⇌ UDP-galactose in the cytosol. UDPglucose 4-epimerase (EC 5.1.3.2), encoded by NC_011144_1_2314183_2313191.
- UDP-N-acetylglucosamine ⇌ UDP-N-acetyl-D-galactosamine in the cytosol. UDP-N-acetyl-D-glucosamine 4-epimerase (EC 5.1.3.2), encoded by NC_011144_1_2314183_2313191.
- dTDPglucose ⇌ dTDP-galactose in the cytosol. dTDPglucose 4-epimerase (EC 5.1.3.2), encoded by NC_011144_1_2314183_2313191.